Organism: Saccharomyces cerevisiae
Category: Metabolite Pathway / Metabolic

Steps
1. Hydrogen Ion + Glycerone phosphate + NADPH => NADP + Glycerol 3-phosphate
2. (2E)-Hexadecenoyl-CoA + Glycerol 3-phosphate => Coenzyme A + 1-palmitoylglycerol 3-phosphate; enzyme: Glycerol-3-phosphate O-acyltransferase (GPT2, SCT1)
3. Palmityl-CoA + 1-palmitoylglycerol 3-phosphate => Coenzyme A + PA(14:0/15:1(9Z)); enzyme: oleoyl-CoA: lysophosphatidate acyltransferase (LOA1, ALE1, TGL4, SLC1, TGL5)
4. Transport: PA(14:0/15:1(9Z)) [Mitochondrial Outer Membrane] => PA(14:0/15:1(9Z)) [Inner Membrane]; transporter: Ups1/Mdm35p heterodimer (UPS1, MDM35)
5. Transport: PA(14:0/15:1(9Z)) [Endoplasmic Reticulum] => PA(14:0/15:1(9Z)) [Mitochondrial Outer Membrane]; transporter: ERMES COMPLEX (MMM1, MDM12, MDM10, MDM34)
6. Cytidine triphosphate + PA(14:0/15:1(9Z)) + Hydrogen Ion => CDP-DG(14:0/15:1(9Z)) + Pyrophosphate; enzyme: Phosphatidate cytidylyltransferase (CDS1, TAM41); EC 2.7.7.41
7. CDP-DG(14:0/15:1(9Z)) + Glycerol 3-phosphate => Cytidine monophosphate + PGP(16:0/16:0) + Hydrogen Ion; enzyme: CDP-diacylglycerol--glycerol-3-phosphate 3-phosphatidyltransferase (PGS1); EC 2.7.8.5
8. Water + PGP(16:0/16:0) => PG(16:0/16:0) + Phosphate; enzyme: Phosphatidylglycerophosphatase GEP4, mitochondrial (GEP4); EC 3.1.3.27
9. CDP-DG(16:1(11Z)/23:1(9Z)) + PG(16:0/16:0) => Cytidine monophosphate + Hydrogen Ion + CL(14:0/15:1(9Z)/16:1(11Z)/23:1(9Z)); enzyme: Cardiolipin synthase (CMP-forming) (CRD1); EC 2.7.8.41
10. CL(14:0/15:1(9Z)/16:1(11Z)/23:1(9Z)) => CL(14:0/15:1(9Z)/16:1(11Z)/23:1(9Z)) (the change is not specified)
11. CL(14:0/15:1(9Z)/16:1(11Z)/23:1(9Z)) => 1-MLCL(0:0/16:0/16:0/16:0); enzyme: lipase Cldp1 (CENPK1137D_3078)
12. 1-MLCL(0:0/16:0/16:0/16:0) => 2-MLCL(16:0/16:0/16:0/0:0)
13. 2-MLCL(16:0/16:0/16:0/0:0) => 2-MLCL(16:0/16:0/16:0/0:0) (the change is not specified)
14. 2-MLCL(16:0/16:0/16:0/0:0) => CL(14:0/15:1(9Z)/16:1(11Z)/23:1(9Z)); enzyme: transacylase Taz1p (CENPK1137D_1833)

Proteins
Glycerol-3-phosphate O-acyltransferase 2 (GPT2, P36148); Glycerol-3-phosphate O-acyltransferase 1 (SCT1, P32784); acyl-CoA:lyso-phospholipid acyltransferase (ALE1, Q08548); Probable 1-acyl-sn-glycerol-3-phosphate acyltransferase (SLC1, P33333); Lipase 4 (TGL4, P36165); Lysophosphatidic acid:oleoyl-CoA acyltransferase 1 (LOA1, Q06508); Lipase 5 (TGL5, Q12043); CDP-diacylglycerol--glycerol-3-phosphate 3-phosphatidyltransferase (PGS1, P25578); Phosphatidate cytidylyltransferase, mitochondrial (TAM41, P53230); Phosphatidylglycerophosphatase GEP4, mitochondrial (GEP4, P38812); Protein UPS1, mitochondrial (UPS1, Q05776); Mitochondrial distribution and morphology protein 34 (MDM34, P53083); Phosphatidate cytidylyltransferase (CDS1, P38221); Mitochondrial distribution and morphology protein 35 (MDM35, O60200); Maintenance of mitochondrial morphology protein 1 (MMM1, P41800); Mitochondrial distribution and morphology protein 10 (MDM10, P18409); Mitochondrial distribution and morphology protein 12 (MDM12, Q92328); Cardiolipin synthase (CMP-forming) (CRD1, Q07560); lipase Cldp1 (CENPK1137D_3078, N1P9W4); transacylase Taz1p (CENPK1137D_1833, N1NWI7)

Metabolites
(2E)-Hexadecenoyl-CoA; 1-MLCL(0:0/16:0/16:0/16:0); 1-palmitoylglycerol 3-phosphate; 2-MLCL(16:0/16:0/16:0/0:0); CDP-DG(14:0/15:1(9Z)); CDP-DG(16:1(11Z)/23:1(9Z)); CL(14:0/15:1(9Z)/16:1(11Z)/23:1(9Z)); Coenzyme A; Cytidine monophosphate; Cytidine triphosphate; Glycerol 3-phosphate; Glycerone phosphate; Hydrogen Ion; NADP; NADPH; PA(14:0/15:1(9Z)); PG(16:0/16:0); PGP(16:0/16:0); Palmityl-CoA; Phosphate; Pyrophosphate; Water

Summary
The biosynthesis of cardiolipin (CL) begins in the endoplasmic reticulum. Glycerone phosphate interacts with an NADPH resulting in the release of NADP and glycerol 3-phosphate. Glycerol 3-phosphate reacts with glycerol-3-phosphate O-acyltransferase resulting in the release of 1-acyl-sn-glycerol 3-phosphate (lysophosphatidic acid or LysoPA). The resulting compound reacts with an acyl-CoA via lysophosphatidate acyltransferase, resulting in the release of a phosphatidic acid (PA or 1,2-diacyl-sn-glycerol 3-phosphate). Phosphatidic acid is transported to the mitochondrial outer membrane. Once in, it gets transported into the mitochondrial inner membrane. The phosphatidic acid reacts with cytidine triphosphate through a phosphatidate cytidyltransferase resulting in the release of a CDP-diacylglycerol (CDP-DG). The resulting compound reacts with a glycerol 3-phosphate through a CDP-diacylglycerol-glycerol-3-phosphate 3-phosphatidyltransferase resulting in the release of cytidine monophosphate and phosphatidylglycerophosphate (PGP). PGP reacts with phosphatidylglycerophosphatase GEP4 resulting in the release of phosphatidylglycerol (PG). PG reacts with a CDP-DG through a cardiolipin synthase resulting in the release of CL and cytidine monophosphate. Cardiolipin remodelling begins with the removal of an acyl chain to form 1-monolysocardiolipin (1-MLCL) via the lipase Cld1p. This is followed by the enzyme Taz1p transferring an acyl chain from a phospholipid (e.g. phosphatidylcholine) to reform cardiolipin.

References
PMID 8196651, PMID 7961476, PMID 15210723, PMID 7476212, PMID 8789261, PMID 9169874, PMID 11544256, PMID 8196765, PMID 24374639, PMID 7608137, PMID 1332308, PMID 8972579, PMID 8203164

Pathway: Cardiolipin Biosynthesis CL(14:0/15:1(9Z)/16:1(11Z)/23:1(9Z)) (SMP0008061, PW008919)